C_comes_ATCC27758 (cumbof/muODE): CDP-6-deoxy-D-gulose biosynthesis
Organism: an organism or community that the file does not name
7 reactions and 3 genes.

- Glucose-1-phosphate + CTP <-> PPi + CDP-glucose in the cytosol. CTP:alpha-D-glucose-1-phosphate cytidylyltransferase (EC 2.7.7.33), encoded by NZ_DS499551_1_222.
- CDP-glucose -> H2O + CDP-4-dehydro-6-deoxy-D-glucose in the cytosol. CDPglucose 4,6-hydro-lyase (EC 4.2.1.45), encoded by NZ_DS499551_1_224.
- Glucose-1-phosphate <-> D-glucose-6-phosphate in the cytosol. alpha-D-Glucose 1-phosphate 1,6-phosphomutase (EC 5.4.2.2), encoded by NZ_DS499514_1_26.
- Ribose 1-phosphate <-> ribose-5-phosphate in the cytosol. D-Ribose 1,5-phosphomutase (EC 5.4.2.2), encoded by NZ_DS499514_1_26.
- alpha-D-Hexose 1-phosphate <-> alpha-D-Hexose 6-phosphate in the cytosol. alpha-D-Hexose 1-phosphate 1,6-phosphomutase (EC 5.4.2.2), encoded by NZ_DS499514_1_26.
- Glucose-1-phosphate <-> beta-D-Glucose 6-phosphate in the cytosol. alpha-D-glucose 1,6-phosphomutase (EC 5.4.2.2), encoded by NZ_DS499514_1_26.
- Ribose 1-phosphate <-> alpha-D-Ribose 5-phosphate in the cytosol. D-Ribose 1,5-phosphomutase (EC 5.4.2.2), encoded by NZ_DS499514_1_26.

Genes: NZ_DS499551_1_222, NZ_DS499514_1_26, NZ_DS499551_1_224